De Novo Triacylglycerol Biosynthesis TG(18:3(9Z,12Z,15Z)/20:3(5Z,8Z,11Z)/22:2(13Z,16Z)) (SMP0067165, PW068175)

Organism: Mus musculus
Category: Metabolic

Reactions:
1. NADH + Dihydroxyacetone phosphate + Hydrogen Ion => NAD + Glycerol 3-phosphate; catalyst: Glycerol-3-phosphate dehydrogenase [NAD(+)], cytoplasmic (Gpd1)
2. alpha-Linolenoyl-CoA + Glycerol 3-phosphate => Coenzyme A + LPA(18:3(9Z,12Z,15Z)/0:0); catalyst: Glycerol-3-phosphate acyltransferase 1, mitochondrial (Gpam)
3. Transport: LPA(18:3(9Z,12Z,15Z)/0:0) [Mitochondrial Outer Membrane] => LPA(18:3(9Z,12Z,15Z)/0:0) [Endoplasmic Reticulum Membrane]
4. Meadoyl-CoA + LPA(18:3(9Z,12Z,15Z)/0:0) => Coenzyme A + PA(18:3(9Z,12Z,15Z)/20:3(5Z,8Z,11Z)); catalyst: 1-acyl-sn-glycerol-3-phosphate acyltransferase beta (Agpat2)
5. Water + PA(18:3(9Z,12Z,15Z)/20:3(5Z,8Z,11Z)) => DG(18:3(9Z,12Z,15Z)/20:3(5Z,8Z,11Z)/0:0) + Phosphate; catalyst: Phosphatidate phosphatase LPIN1 (Lpin1)
6. DG(18:3(9Z,12Z,15Z)/20:3(5Z,8Z,11Z)/0:0) + Docosadienoyl-CoA => Coenzyme A + TG(18:3(9Z,12Z,15Z)/20:3(5Z,8Z,11Z)/22:2(13Z,16Z)); catalyst: Diacylglycerol O-acyltransferase 1 (Dgat1)

Linked pathways:
Glycolysis via Dihydroxyacetone phosphate

Proteins:
Diacylglycerol O-acyltransferase 1 (Dgat1, Q9Z2A7); Glycerol-3-phosphate acyltransferase 1, mitochondrial (Gpam, Q61586); Phosphatidate phosphatase LPIN1 (Lpin1, Q91ZP3); 1-acyl-sn-glycerol-3-phosphate acyltransferase beta (Agpat2, Q8K3K7); Glycerol-3-phosphate dehydrogenase [NAD(+)], cytoplasmic (Gpd1, P13707)

Metabolites:
Coenzyme A; DG(18:3(9Z,12Z,15Z)/20:3(5Z,8Z,11Z)/0:0); Dihydroxyacetone phosphate; Docosadienoyl-CoA; Glycerol 3-phosphate; Hydrogen Ion; LPA(18:3(9Z,12Z,15Z)/0:0); Meadoyl-CoA; NAD; NADH; PA(18:3(9Z,12Z,15Z)/20:3(5Z,8Z,11Z)); Phosphate; TG(18:3(9Z,12Z,15Z)/20:3(5Z,8Z,11Z)/22:2(13Z,16Z)); Water; alpha-Linolenoyl-CoA

Description:
A triglyceride (TG, triacylglycerol, TAG, or triacylglyceride) is an ester derived from glycerol and three fatty acids. Triglycerides are the main constituents of body fat in humans and other animals, as well as vegetable fat. They are also present in the blood to enable the bidirectional transference of adipose fat and blood glucose from the liver, and are a major component of human skin oils (Wikipedia). De novo biosynthesis of triglycerides is also known as the phosphatidic acid pathway, and it is mainly associated with the liver and adipose tissue. All membrane-localized enzymes are coloured dark green in the image. First, dihydroxyacetone phosphate (or glycerone phosphate) from glycolysis is used by the cytosolic enzyme glycerol-3-phosphate dehydrogenase [NAD(+)] to synthesize sn-glycerol 3-phosphate. Second, the mitochondrial outer membrane enzyme glycerol-3-phosphate acyltransferase esterifies an acyl-group to the sn-1 position of sn-glycerol 3-phosphate to form 1-acyl-sn-glycerol 3-phosphate (lysophosphatidic acid or LPA). The next three steps are localized to the endoplasmic reticulum membrane. The enzyme 1-acyl-sn-glycerol-3-phosphate acyltransferase converts LPA into phosphatidic acid (1,2-diacyl-sn-glycerol 3-phosphate) by esterifying an acyl-group to the sn-2 position of the glycerol backbone. Next, magnesium-dependent phosphatidate phosphatase catalyzes the conversion of phosphatidic acid into diacylglycerol. Last, the enzyme diacylglycerol O-acyltransferase synthesizes triacylglycerol from diacylglycerol and a fatty acyl-CoA.